Pathway: Phenazine biosynthesis - Streptomyces sp. TN58
KEGG pathway sttn00405
Organism: Streptomyces sp. TN58 (Prokaryotes > Bacteria > Actinomycetota > Streptomyces)
Genes are placed on KEGG's reference pathway by orthology. The organism may not use every step.
Class: Metabolism > Biosynthesis of other secondary metabolites

Reactions
* Chorismate => 2-Amino-2-deoxyisochorismate. 2-Amino-2-deoxyisochorismate + L-Glutamate <=> Chorismate + L-Glutamine (R08956, EC 2.6.1.86). Catalysed by 2-amino-4-deoxychorismate synthase: BSL84_09305.
* Chorismate => Anthranilate. Chorismate + L-Glutamine <=> Anthranilate + Pyruvate + L-Glutamate (R00986, EC 4.1.3.27). Catalysed by anthranilate synthase component I: BSL84_08930.
